homoserinebiosynthesis in an organism or community that the file does not name
Subsystem of PlantCoreMetabolism v2.0.0 (cropsinsilico/tissue-specific-FBA-models), a genome-scale metabolic model of an organism or community that the file does not name. It holds 4 reactions.

1. ASPARTATEKIN-RXN:Aspartate kinase, EC 2.7.2.4
   0.1 H+ + 0.1 aATP + L-ASPARTATE + 0.9 ATP → 0.2 aADP + 0.8 ADP + L-BETA-ASPARTYL-P  (plastid)

2. ASPARTATE-SEMIALDEHYDE-DEHYDROGENASE-RXN:Aspartate-semialdehyde dehydrogenase, EC 1.2.1.11
   L-BETA-ASPARTYL-P + H+ + NADPH → NADP + L-ASPARTATE-SEMIALDEHYDE + Pi  (plastid)

3. HOMOSERDEHYDROG-RXN:Homoserine dehydrogenase, EC 1.1.1.3
   NADPH + H+ + L-ASPARTATE-SEMIALDEHYDE → NADP + HOMO-SER  (plastid)

4. HOMOSERDEHYDROG-RXN:Homoserine dehydrogenase, EC 1.1.1.3
   NADH + L-ASPARTATE-SEMIALDEHYDE + H+ → HOMO-SER + NAD  (plastid)